# Cardiolipin Biosynthesis CL(14:0/18:2(9Z,12Z)/18:3(9Z,12Z,15Z)/22:1(13Z)) (SMP0096872, PW097895)

Organism: Drosophila melanogaster
Category: Metabolite Pathway / Metabolic

## Reactions and transport
1. NADH + Dihydroxyacetone phosphate + Hydrogen Ion => NAD + Glycerol 3-phosphate; enzyme: Glycerol-3-phosphate dehydrogenase [NAD(+)], cytoplasmic (Gpdh)
2. Tetradecanoyl-CoA + Glycerol 3-phosphate => Coenzyme A + LPA(14:0/0:0); enzyme: BcDNA.GH07066 (mino)
3. Linoleoyl-CoA + LPA(14:0/0:0) => Coenzyme A + PA(14:0/18:2(9Z,12Z)); enzyme: 1-acyl-sn-glycerol-3-phosphate acyltransferase (Agpat1)
4. Transport: PA(14:0/18:2(9Z,12Z)) [Mitochondrial Outer Membrane] => PA(14:0/18:2(9Z,12Z)) [Mitochondrial Inner Membrane]
5. Cytidine triphosphate + PA(14:0/18:2(9Z,12Z)) => CDP-DG(14:0/18:2(9Z,12Z)) + Pyrophosphate; enzyme: Phosphatidate cytidylyltransferase (CdsA-RA); EC 2.7.7.41
6. CDP-DG(14:0/18:2(9Z,12Z)) + Glycerol 3-phosphate => PGP(14:0/18:2(9Z,12Z)) + Cytidine monophosphate; enzyme: CDP-diacylglycerol--glycerol-3-phosphate 3-phosphatidyltransferase (PL D); EC 2.7.8.5
7. PGP(14:0/18:2(9Z,12Z)) + Water => PG(14:0/18:2(9Z,12Z)) + Phosphate; enzyme: Phosphatidylglycerophosphatase and protein-tyrosine phosphatase 1 (PTPMT1)
8. CDP-DG(18:3(9Z,12Z,15Z)/22:1(13Z)) + PG(14:0/18:2(9Z,12Z)) => Cytidine monophosphate + CL(14:0/18:2(9Z,12Z)/18:3(9Z,12Z,15Z)/22:1(13Z)); enzyme: Probable cardiolipin synthase (CMP-forming) (CLS)

## Linked pathways
Glycolysis via Dihydroxyacetone phosphate

## Proteins
Phosphatidate cytidylyltransferase (CdsA-RA, B6IDT4); BcDNA.GH07066 (mino, Q9Y137); 1-acyl-sn-glycerol-3-phosphate acyltransferase (Agpat1, Q9VYJ4); Glycerol-3-phosphate dehydrogenase [NAD(+)], cytoplasmic (Gpdh, Q9VML0); CDP-diacylglycerol--glycerol-3-phosphate 3-phosphatidyltransferase (PL D, Q9VE36); Phosphatidylglycerophosphatase and protein-tyrosine phosphatase 1 (PTPMT1, Q9VCI6); Probable cardiolipin synthase (CMP-forming) (CLS, Q9VBN4)

## Metabolites
CDP-DG(14:0/18:2(9Z,12Z)); CDP-DG(18:3(9Z,12Z,15Z)/22:1(13Z)); CL(14:0/18:2(9Z,12Z)/18:3(9Z,12Z,15Z)/22:1(13Z)); Coenzyme A; Cytidine monophosphate; Cytidine triphosphate; Dihydroxyacetone phosphate; Glycerol 3-phosphate; Hydrogen Ion; LPA(14:0/0:0); Linoleoyl-CoA; NAD; NADH; PA(14:0/18:2(9Z,12Z)); PG(14:0/18:2(9Z,12Z)); PGP(14:0/18:2(9Z,12Z)); Phosphate; Pyrophosphate; Tetradecanoyl-CoA; Water

## Summary
Cardiolipin (CL) is an important component of the inner mitochondrial membrane where it constitutes about 20% of the total lipid composition. It is essential for the optimal function of numerous enzymes that are involved in mitochondrial energy metabolism (Wikipedia). Cardiolipin biosynthesis occurs mainly in the mitochondria, but there also exists an alternative synthesis route for CDP-diacylglycerol that takes place in the endoplasmic reticulum. This second route may supplement this pathway. All membrane-localized enzymes are coloured dark green in the image. First, dihydroxyacetone phosphate (or glycerone phosphate) from glycolysis is used by the cytosolic enzyme glycerol-3-phosphate dehydrogenase [NAD(+)] to synthesize sn-glycerol 3-phosphate. Second, the mitochondrial outer membrane enzyme glycerol-3-phosphate acyltransferase esterifies an acyl-group to the sn-1 position of sn-glycerol 3-phosphate to form 1-acyl-sn-glycerol 3-phosphate (lysophosphatidic acid or LPA). Third, the enzyme 1-acyl-sn-glycerol-3-phosphate acyltransferase converts LPA into phosphatidic acid (PA or 1,2-diacyl-sn-glycerol 3-phosphate) by esterifying an acyl-group to the sn-2 position of the glycerol backbone. PA is then transferred to the inner mitochondrial membrane to continue cardiolipin synthesis. Fourth, magnesium-dependent phosphatidate cytidylyltransferase catalyzes the conversion of PA into CDP-diacylglycerol. Fifth, CDP-diacylglycerol--glycerol-3-phosphate 3-phosphatidyltransferase synthesizes phosphatidylglycerophosphate (PGP). Sixth, phosphatidylglycerophosphatase and protein-tyrosine phosphatase dephosphorylates PGP to form phosphatidylglycerol (PG). Last, cardiolipin synthase catalyzes the synthesis of cardiolipin by transferring a phosphatidyl group from a second CDP-diacylglycerol to PG. It requires a divalent metal cation cofactor.

## References
PMID 21676256, PMID 22409430, PMID 21985965, PMID 10731132, PMID 12537568, PMID 12537572